One subsystem of Generated by homology with MetaCyc database (JunGeng/Microbiota-D3), a genome-scale metabolic model of Enterococcus faecalis V583: 5 reactions and 7 genes.

1. D-lactate dehydrogenase, EC 1.1.1.28
   NADH + H+ + pyruvate → (R)-lactate + NAD+  (system)
   Genes: NP_815952.1

2. alcohol dehydrogenase;ethanol dehydrogenase;NAD-dependent alcohol dehydrogenase;ethanol:NAD+ oxidoreductase, EC 1.1.1.1
   ethanol + NAD+ ⇌ acetaldehyde + NADH + H+  (system)
   Genes: NP_814638.1 or NP_815337.1 or NP_815523.1

3. acetaldehyde dehydrogenase (acylating);acetaldehyde dehydrogenase (acetylating);acylating aldehyde dehydrogenase, EC 1.2.1.10
   acetaldehyde + CoA + NAD+ ⇌ acetyl-CoA + NADH + H+  (system)
   Genes: NP_814638.1 or NP_815337.1

4. phosphate acetyltransferase;phosphotransacetylase, EC 2.3.1.8
   acetyl-CoA + phosphate ⇌ acetyl phosphate + CoA  (system)
   Genes: NP_814687.1 or NP_815334.1

5. acetate kinase, EC 2.7.2.1
   acetate + ATP ⇌ acetyl phosphate + ADP  (system)
   Genes: NP_815659.1

Genes: NP_815952.1, NP_814638.1, NP_815337.1, NP_815523.1, NP_815659.1, NP_814687.1, NP_815334.1

Subsystem: superpathway of fermentation (Chlamydomonas reinhardtii)